KBase model GCF_000006765.1: Carbon fixation in photosynthetic organisms
Organism: Pseudomonas aeruginosa PAO1
3 reactions and 3 genes.
The model file names no subsystems; reactions are grouped by the subsystem or pathway that their identifiers have in BiGG, VMH, KEGG or MetaCyc, so a group may be only a fragment of its pathway.

reaction | equation | compartment | EC | gene rule | PMID
rxn01334_c0: Sedoheptulose 1,7-bisphosphate D-glyceraldehyde-3-phosphate-lyase | Sedoheptulose 1,7-bisphosphate <-> Glycerone-phosphate + D-Erythrose4-phosphate | cytosol | 4.1.2.-, 4.1.2.13 | fda | -
rxn00785_c0: D-Fructose 6-phosphate:D-glyceraldehyde-3-phosphate glycolaldehyde transferase | D-fructose-6-phosphate + Glyceraldehyde3-phosphate <-> D-Xylulose5-phosphate + D-Erythrose4-phosphate | cytosol | 2.2.1.1 | tktA | -
rxn00548_c0: D-fructose-6-phosphate D-erythrose-4-phosphate-lyase (adding phosphate; acetyl-phosphate-forming) | Phosphate + D-fructose-6-phosphate -> H2O + Acetylphosphate + D-Erythrose4-phosphate | cytosol | 4.1.2.22 | PA3613 | -

Genes: fda, PA3613, tktA